One subsystem of 1496.2357.PATRIC.KEGGprot.bhi (csbl/cdifficile_diet_interactions), a genome-scale metabolic model of an organism or community that the file does not name: 8 reactions and 18 genes.
The model file names no subsystems; reactions are grouped by the subsystem or pathway that their identifiers have in BiGG, VMH, KEGG or MetaCyc, so a group may be only a fragment of its pathway.
Identifiers like toc:Toce_0214 are KEGG genes, often of other species, which seem to stand in for this genome's matching genes.

1. primary_alcohol:NAD+ oxidoreductase, EC 1.1.1.1, 1.1.1.71
   1-Alcohol + NAD ⇌ RCHO + NADH + H+  (cytosol)
   Genes: toc:Toce_0214 or cdf:CD630_03340 or pfu:PF0075 or pdc:CDIF630_03291 or pdc:CDIF630_03250

2. Aldehyde:NAD+ oxidoreductase, EC 1.2.1.3, 1.2.1.5
   H2O + NAD + RCHO ⇌ Fatty acid + NADH + 2 H+  (cytosol)
   Genes: cdf:CD630_22060

3. Acetyl-Coa C-Acyltransferase, Putative / 3-Ketoacyl-Coa Thiolase, Putative, EC 2.3.1.9
   2 Acetyl-CoA ⇌ CoA + Acetoacetyl-CoA  (cytosol)
   Genes: cdf:CD630_10590 or cdf:CD630_29700 or cdc:CD196_2517 or cdf:CD630_26760

4. Butanoyl-CoA:oxygen 2-oxidoreductase, EC 1.3.3.6, 1.3.8.1, 1.3.99.-
   FAD + Butyryl-CoA ⇌ Crotonyl-CoA + FADH2  (cytosol)
   Genes: fnu:FN1424 or psyt:DSAG12_01122 or nth:Nther_1881 or acac:EYQ97_00785 or ctc:CTC_01387 or cdf:CD630_10540

5. Probable Enoyl-Coa Hydratase/Isomerase, EC 4.2.1.-, 4.2.1.17, 4.2.1.55
   H2O + Crotonyl-CoA ⇌ (S)-3-Hydroxybutyryl-CoA  (cytosol)
   Genes: pdc:CDIF630_00919 or cdc:CD196_0934

6. Lauroyl-CoA:(acceptor) 2,3-oxidoreductase, EC 1.3.3.6, 1.3.99.-, 1.3.99.13
   (2E)-Dodecenoyl-CoA + FADH2 → Lauroyl-CoA + FAD  (cytosol)
   Genes: psyt:DSAG12_01122

7. Octanoyl-CoA:oxygen 2-oxidoreductase, EC 1.3.3.6, 1.3.99.-, 1.3.99.13
   (2E)-Octenoyl-CoA + FADH2 → Octanoyl-CoA + FAD  (cytosol)
   Genes: psyt:DSAG12_01122

8. Decanoyl-CoA:(acceptor) 2,3-oxidoreductase, EC 1.3.3.6, 1.3.99.-, 1.3.99.13
   (2E)-Decenoyl-CoA + FADH2 → Decanoyl-CoA + FAD  (cytosol)
   Genes: psyt:DSAG12_01122

Genes: toc:Toce_0214, cdf:CD630_03340, pfu:PF0075, pdc:CDIF630_03291, pdc:CDIF630_03250, cdf:CD630_10590, cdf:CD630_29700, cdc:CD196_2517, cdf:CD630_26760, cdf:CD630_22060, fnu:FN1424, psyt:DSAG12_01122, nth:Nther_1881, acac:EYQ97_00785, ctc:CTC_01387, cdf:CD630_10540, pdc:CDIF630_00919, cdc:CD196_0934

Subsystem: Fatty Acid Degradation